GCA_042849935.1 (dienerlab/2026_strain_course): L-phenylalanine biosynthesis I
Organism: an organism or community that the file does not name
12 reactions and 3 genes.

1. Chorismate pyruvatemutase (rxn01256_c0), EC 5.4.99.5
   Chorismate → Prephenate  (cytosol)

2. L-arogenate:2-oxoglutarate aminotransferase (rxn01270_c0), EC 2.6.1.1, 2.6.1.57, 2.6.1.27
   Oxaloacetate + Pretyrosine ⇌ L-Aspartate + Prephenate  (cytosol)
   Genes: BAABZL010000001_1_3366 or BAABZL010000001_1_4412 or BAABZL010000001_1_4995

3. L-Aspartate:2-oxoglutarate aminotransferase (rxn00260_c0), EC 2.6.1.1, 2.6.1.57, 2.6.1.27
   2-Oxoglutarate + L-Aspartate ⇌ L-Glutamate + Oxaloacetate  (cytosol)
   Genes: BAABZL010000001_1_3366 or BAABZL010000001_1_4412 or BAABZL010000001_1_4995

4. L-Tryptophan:2-oxoglutarate aminotransferase (rxn00483_c0), EC 2.6.1.1, 2.6.1.57, 2.6.1.27
   2-Oxoglutarate + L-Tryptophan ⇌ L-Glutamate + Indolepyruvate  (cytosol)
   Genes: BAABZL010000001_1_3366 or BAABZL010000001_1_4412 or BAABZL010000001_1_4995

5. L-Phenylalanine:2-oxoglutarate aminotransferase (rxn00493_c0), EC 2.6.1.1, 2.6.1.57, 2.6.1.27
   2-Oxoglutarate + L-Phenylalanine ⇌ L-Glutamate + Phenylpyruvate  (cytosol)
   Genes: BAABZL010000001_1_3366 or BAABZL010000001_1_4412 or BAABZL010000001_1_4995

6. L-Tyrosine:2-oxoglutarate aminotransferase (rxn00527_c0), EC 2.6.1.1, 2.6.1.57, 2.6.1.27
   2-Oxoglutarate + L-Tyrosine ⇌ L-Glutamate + p-hydroxyphenylpyruvate  (cytosol)
   Genes: BAABZL010000001_1_3366 or BAABZL010000001_1_4412 or BAABZL010000001_1_4995

7. L-Cysteine:2-oxoglutarate aminotransferase (rxn00647_c0), EC 2.6.1.1, 2.6.1.57, 2.6.1.27
   2-Oxoglutarate + L-Cysteine ⇌ L-Glutamate + Mercaptopyruvate  (cytosol)
   Genes: BAABZL010000001_1_3366 or BAABZL010000001_1_4412 or BAABZL010000001_1_4995

8. L-Cysteate:2-oxoglutarate aminotransferase (rxn01757_c0), EC 2.6.1.1, 2.6.1.57, 2.6.1.27
   2-Oxoglutarate + L-Cysteate ⇌ L-Glutamate + 3-Sulfopyruvate  (cytosol)
   Genes: BAABZL010000001_1_3366 or BAABZL010000001_1_4412 or BAABZL010000001_1_4995

9. 3-Sulfino-L-alanine:2-oxoglutarate aminotransferase (rxn01906_c0), EC 2.6.1.1, 2.6.1.57, 2.6.1.27
   2-Oxoglutarate + 3-Sulfinoalanine ⇌ L-Glutamate + 3-Sulfinopyruvate  (cytosol)
   Genes: BAABZL010000001_1_3366 or BAABZL010000001_1_4412 or BAABZL010000001_1_4995

10. 5-Hydroxy-L-tryptophan:2-oxoglutarate aminotransferase (rxn01947_c0), EC 2.6.1.1, 2.6.1.57, 2.6.1.27
   2-Oxoglutarate + 5-Hydroxy-L-tryptophan ⇌ L-Glutamate + 5-Hydroxyindolepyruvate  (cytosol)
   Genes: BAABZL010000001_1_3366 or BAABZL010000001_1_4412 or BAABZL010000001_1_4995

11. 2-keto-4-methylthiobutyrate transamination (rxn05108_c0), EC 2.6.1.1, 2.6.1.57, 2.6.1.27
   L-Glutamate + 4-methylthio 2-oxobutyrate ⇌ 2-Oxoglutarate + L-Methionine  (cytosol)
   Genes: BAABZL010000001_1_3366 or BAABZL010000001_1_4412 or BAABZL010000001_1_4995

12. L-erythro-4-Hydroxyglutamate:2-oxoglutarate aminotransferase (rxn15507_c0), EC 2.6.1.1, 2.6.1.57, 2.6.1.27
   2-Oxoglutarate + (2S,4R)-2-amino-4-hydroxypentanedioate ⇌ L-Glutamate + (2R)-2-hydroxy-4-oxopentanedioate  (cytosol)
   Genes: BAABZL010000001_1_3366 or BAABZL010000001_1_4412 or BAABZL010000001_1_4995

Genes: BAABZL010000001_1_3366, BAABZL010000001_1_4412, BAABZL010000001_1_4995